Carbon fixation pathways in prokaryotes - Enterobacteriaceae bacterium FGI 57
KEGG pathway ebf00720
Organism: Enterobacteriaceae bacterium FGI 57 (Prokaryotes > Bacteria > Enterobacteria > unclassified Enterobacteriaceae)
Genes are placed on KEGG's reference pathway by orthology. The organism may not use every step.
Class: Metabolism > Energy metabolism

## Phosphate acetyltransferase-acetate kinase pathway, acetyl-CoA => acetate (module M00579, complete in this genome)
1. Acetyl-CoA <=> Acetyl phosphate. Acetyl-CoA + Orthophosphate <=> CoA + Acetyl phosphate (R00230, EC 2.3.1.8). Catalysed by phosphate acetyltransferase: D782_1374.
2. Acetyl phosphate <=> Acetate. ATP + Acetate <=> ADP + Acetyl phosphate (R00315, EC 2.7.2.1). Catalysed by acetate kinase: D782_1375.

## Reductive citrate cycle (Arnon-Buchanan cycle) (module M00173, partly present)
1. Acetyl-CoA => Pyruvate. 2 Reduced ferredoxin + Acetyl-CoA + CO2 + 2 H+ <=> 2 Oxidized ferredoxin + Pyruvate + CoA (R01196, EC 1.2.7.1). Catalysed by pyruvate-ferredoxin/flavodoxin oxidoreductase: D782_2359. Alternatively: Pyruvate + CoA + Oxidized flavodoxin <=> Acetyl-CoA + CO2 + Reduced flavodoxin (R10866, EC 1.2.8.1). Catalysed by pyruvate-ferredoxin/flavodoxin oxidoreductase: D782_2359.
2. Pyruvate => Phosphoenolpyruvate. ATP + Pyruvate + H2O <=> AMP + Phosphoenolpyruvate + Orthophosphate (R00199, EC 2.7.9.2). Catalysed by pyruvate, water dikinase: D782_1955.
3. Phosphoenolpyruvate => Oxaloacetate. Orthophosphate + Oxaloacetate <=> H2O + Phosphoenolpyruvate + CO2 (R00345, EC 4.1.1.31). Catalysed by phosphoenolpyruvate carboxylase: D782_4406.
4. Oxaloacetate => (S)-Malate. (S)-Malate + NAD+ <=> Oxaloacetate + NADH + H+ (R00342, EC 1.1.1.37). Catalysed by malate dehydrogenase: D782_0465.
5. (S)-Malate <=> Fumarate. (S)-Malate <=> Fumarate + H2O (R01082, EC 4.2.1.2). Catalysed by fumarate hydratase D: D782_1972; fumarate hydratase, class I: D782_1664, D782_2063; fumarate hydratase, class II: D782_2064.
6. Fumarate <=> Succinate. Quinone + Succinate <=> Hydroquinone + Fumarate (R02164, EC 1.3.5.1). Catalysed by succinate dehydrogenase flavoprotein subunit: D782_3133; succinate dehydrogenase iron-sulfur subunit: D782_3132; succinate dehydrogenase cytochrome b subunit: D782_3135; succinate dehydrogenase membrane anchor subunit: D782_3134; succinate dehydrogenase flavoprotein subunit: D782_4104; succinate dehydrogenase iron-sulfur subunit: D782_4105; succinate dehydrogenase subunit C: D782_4106; succinate dehydrogenase subunit D: D782_4107. Alternatively: Succinate + NAD+ <=> Fumarate + NADH + H+ (R00402, EC 1.3.1.6). Catalysed by fumarate reductase (NADH): D782_1666.
7. Succinate => Succinyl-CoA. ATP + Succinate + CoA <=> ADP + Orthophosphate + Succinyl-CoA (R00405, EC 6.2.1.5). Catalysed by succinyl-CoA synthetase alpha subunit: D782_3128; succinyl-CoA synthetase beta subunit: D782_3129.
8. Succinyl-CoA => 2-Oxoglutarate. Reaction R01197. No gene is listed for this step.
9. 2-Oxoglutarate => Isocitrate. Isocitrate + NADP+ <=> 2-Oxoglutarate + CO2 + NADPH + H+ (R00267, EC 1.1.1.42). Catalysed by isocitrate dehydrogenase: D782_2617.
10. Isocitrate => cis-Aconitate. Isocitrate <=> cis-Aconitate + H2O (R01900, EC 4.2.1.3). Catalysed by aconitate hydratase 2 / 2-methylisocitrate dehydratase: D782_3751; aconitate hydratase A / 2-methylisocitrate dehydratase: D782_2428.
11. cis-Aconitate => Citrate. Citrate <=> cis-Aconitate + H2O (R01325, EC 4.2.1.3). Catalysed by aconitate hydratase 2 / 2-methylisocitrate dehydratase: D782_3751; aconitate hydratase A / 2-methylisocitrate dehydratase: D782_2428.
12. Citrate => (3S)-Citryl-CoA. Reaction R01322. No gene is listed for this step.
13. (3S)-Citryl-CoA => Oxaloacetate + Acetyl-CoA. Reaction R00354. No gene is listed for this step.

## Further reactions
- Acetyl-CoA => Malonyl-CoA. ATP + Acetyl-CoA + HCO3- <=> ADP + Orthophosphate + Malonyl-CoA (R00742, EC 6.4.1.2). Catalysed by acetyl-CoA carboxylase, biotin carboxylase subunit: biotin carboxylase (D782_0442); acetyl-CoA carboxylase carboxyl transferase subunit alpha: D782_3686; acetyl-CoA carboxylase carboxyl transferase subunit beta: D782_1347; acetyl-CoA carboxylase biotin carboxyl carrier protein: D782_0443.
- Acetoacetyl-CoA => Acetyl-CoA. 2 Acetyl-CoA <=> CoA + Acetoacetyl-CoA (R00238, EC 2.3.1.9). Catalysed by acetyl-CoA C-acetyltransferase: D782_0858.
- CO2 => Formate. CO2 + Hydrogen <=> Formate (R12754, EC 1.17.98.5). Catalysed by formate dehydrogenase (hydrogenase) / hydrogen-dependent carbon dioxide reductase: D782_0987, D782_4183, D782_4184.
- 10-Formyltetrahydrofolate => 5,10-Methenyltetrahydrofolate. 5,10-Methenyltetrahydrofolate + H2O <=> 10-Formyltetrahydrofolate + H+ (R01655, EC 3.5.4.9). Catalysed by methylenetetrahydrofolate dehydrogenase (NADP+) / methenyltetrahydrofolate cyclohydrolase: D782_3305.
- 5,10-Methenyltetrahydrofolate => 5,10-Methylenetetrahydrofolate. 5,10-Methylenetetrahydrofolate + NADP+ <=> 5,10-Methenyltetrahydrofolate + NADPH (R01220, EC 1.5.1.5). Catalysed by methylenetetrahydrofolate dehydrogenase (NADP+) / methenyltetrahydrofolate cyclohydrolase: D782_3305.
- 5,10-Methylenetetrahydrofolate => 5-Methyltetrahydrofolate. 5-Methyltetrahydrofolate + NAD+ <=> 5,10-Methylenetetrahydrofolate + NADH + H+ (R07168, EC 1.5.1.54). Catalysed by methylenetetrahydrofolate reductase (NADH): D782_4417.
- Acetate => Acetyl-CoA. ATP + Acetate + CoA <=> AMP + Diphosphate + Acetyl-CoA (R00235, EC 6.2.1.1). Catalysed by acetyl-CoA synthetase: D782_4186.

## Modules complete in this genome
- Phosphate acetyltransferase-acetate kinase pathway, acetyl-CoA => acetate (M00579)
